Aliivibrio_sp_A23_bc67_testmultiplegenomes (TheMEMOLab/SalmonMicrobialGenomeAtlas_SMGA): Transport (part 2 of 2)
Organism: an organism or community that the file does not name
152 reactions and 201 genes.
The model file names no subsystems; reactions are grouped by the subsystem or pathway that their identifiers have in BiGG, VMH, KEGG or MetaCyc, so a group may be only a fragment of its pathway.

reaction | equation | compartment | EC | gene rule | PMID
R_rxn05488: acetate reversible transport via proton symport | Acetate [extracellular space] + H+ [extracellular space] <=> H+ [cytosol] + Acetate [cytosol] | several | 2.A.1.13.- | Aliivibrio_sp._A23_bc67__testmultiplegenomes.RAST.CDS.1838 | -
R_rxn05494: D alanine transport via proton symport | D-Alanine [extracellular space] + H+ [extracellular space] <=> H+ [cytosol] + D-Alanine [cytosol] | several | 2.A.3.1.- | Aliivibrio_sp._A23_bc67__testmultiplegenomes.RAST.CDS.689 or Aliivibrio_sp._A23_bc67__testmultiplegenomes.RAST.CDS.739 | -
R_rxn05508: TRANS RXNBWI 115637cemaizeexpASN | L-Asparagine [extracellular space] + H+ [extracellular space] <=> H+ [cytosol] + L-Asparagine [cytosol] | several | - | unknown gene | -
R_rxn05514: calcium transport inout via proton antiporter | H+ [extracellular space] + Calcium [cytosol] <=> H+ [cytosol] + Calcium [extracellular space] | several | 2.A.19.-.- | Aliivibrio_sp._A23_bc67__testmultiplegenomes.RAST.CDS.2653 | -
R_rxn05516: Cadmium translocating P type ATPase | ATP [cytosol] + H2O [cytosol] + Cadmium [cytosol] => H+ [cytosol] + ADP [cytosol] + Phosphate [cytosol] + Cadmium [extracellular space] | several | 3.6.3.3, 3.6.3.46, 3.A.3.-.- | Aliivibrio_sp._A23_bc67__testmultiplegenomes.RAST.CDS.2240 or Aliivibrio_sp._A23_bc67__testmultiplegenomes.RAST.CDS.1333 | -
R_rxn05527: TRANS RXN 199ce | Cytosine [extracellular space] + H+ [extracellular space] <=> H+ [cytosol] + Cytosine [cytosol] | several | - | Aliivibrio_sp._A23_bc67__testmultiplegenomes.RAST.CDS.2498 | -
R_rxn05539: oligopeptide transporting ATPase | ATP [cytosol] + H2O [cytosol] + Cys Gly [extracellular space] => H+ [cytosol] + ADP [cytosol] + Phosphate [cytosol] + Cys Gly [cytosol] | several | 3.6.3.23, 3.A.1.5.- | Aliivibrio_sp._A23_bc67__testmultiplegenomes.RAST.CDS.304 or Aliivibrio_sp._A23_bc67__testmultiplegenomes.RAST.CDS.302 or Aliivibrio_sp._A23_bc67__testmultiplegenomes.RAST.CDS.301 | -
R_rxn05561: Transport of dicarboxylates extracellular | Fumarate [extracellular space] + H+ [extracellular space] <=> H+ [cytosol] + Fumarate [cytosol] | several | 2.A.56.-.- | Aliivibrio_sp._A23_bc67__testmultiplegenomes.RAST.CDS.733 or Aliivibrio_sp._A23_bc67__testmultiplegenomes.RAST.CDS.449 | -
R_rxn05582: TRANS RXNBWI 115637cemaizeexpGLY | Glycine [extracellular space] + H+ [extracellular space] <=> H+ [cytosol] + Glycine [cytosol] | several | 2.A.3.1.- | unknown gene | -
R_rxn05605: Maltose permease MAL31 | H+ [extracellular space] + L-Malate [extracellular space] <=> H+ [cytosol] + L-Malate [cytosol] | several | 2.A.56.-.- | Aliivibrio_sp._A23_bc67__testmultiplegenomes.RAST.CDS.733 or Aliivibrio_sp._A23_bc67__testmultiplegenomes.RAST.CDS.449 | -
R_rxn05608: ATP phosphohydrolase disaccharide importing | ATP [cytosol] + H2O [cytosol] + Maltotriose [extracellular space] => H+ [cytosol] + ADP [cytosol] + Phosphate [cytosol] + Maltotriose [cytosol] | several | 3.6.3.18 | Aliivibrio_sp._A23_bc67__testmultiplegenomes.RAST.CDS.533 or (Aliivibrio_sp._A23_bc67__testmultiplegenomes.RAST.CDS.4122 or Aliivibrio_sp._A23_bc67__testmultiplegenomes.RAST.CDS.3795 or Aliivibrio_sp._A23_bc67__testmultiplegenomes.RAST.CDS.3901) | -
R_rxn05612: TRANS RXNAVI 26524cebrachyexpMELIBIOSE | H+ [extracellular space] + Melibiose [extracellular space] <=> H+ [cytosol] + Melibiose [cytosol] | several | - | Aliivibrio_sp._A23_bc67__testmultiplegenomes.RAST.CDS.3311 | -
R_rxn05613: L methionine S oxide transport via ABC system | ATP [cytosol] + H2O [cytosol] + L-Methionine Sulfoxide [extracellular space] => H+ [cytosol] + ADP [cytosol] + Phosphate [cytosol] + L-Methionine Sulfoxide [cytosol] | several | - | Aliivibrio_sp._A23_bc67__testmultiplegenomes.RAST.CDS.2346 and Aliivibrio_sp._A23_bc67__testmultiplegenomes.RAST.CDS.2347 | -
R_rxn05614: L methionine R oxide transport via ABC system | ATP [cytosol] + H2O [cytosol] + L-methionine-R-sulfoxide [extracellular space] => H+ [cytosol] + ADP [cytosol] + Phosphate [cytosol] + L-methionine-R-sulfoxide [cytosol] | several | - | Aliivibrio_sp._A23_bc67__testmultiplegenomes.RAST.CDS.2346 and Aliivibrio_sp._A23_bc67__testmultiplegenomes.RAST.CDS.2347 | -
R_rxn05618: manganese transport in via proton symport | H+ [extracellular space] + Manganese [extracellular space] => H+ [cytosol] + Manganese [cytosol] | several | 2.A.55.-.- | unknown gene | -
R_rxn05645: riboflavin transport in via proton symport | H+ [extracellular space] + Riboflavin [extracellular space] <=> H+ [cytosol] + Riboflavin [cytosol] | several | - | unknown gene | -
R_rxn05654: Transport of succinate extracellular | H+ [extracellular space] + Succinate [extracellular space] <=> H+ [cytosol] + Succinate [cytosol] | several | 2.A.56.-.- | Aliivibrio_sp._A23_bc67__testmultiplegenomes.RAST.CDS.1838 or Aliivibrio_sp._A23_bc67__testmultiplegenomes.RAST.CDS.733 or Aliivibrio_sp._A23_bc67__testmultiplegenomes.RAST.CDS.449 | -
R_rxn05663: TRANS RXNBWI 115637cemaizeexpTRP | H+ [extracellular space] + L-Tryptophan [extracellular space] <=> H+ [cytosol] + L-Tryptophan [cytosol] | several | 2.A.3.1.- | unknown gene | -
R_rxn05669: TRANS RXNBWI 115637cemaizeexpVAL | H+ [extracellular space] + L-Valine [extracellular space] <=> H+ [cytosol] + L-Valine [cytosol] | several | - | unknown gene | -
R_rxn05687: Transport of putrescine extracellular | H+ [extracellular space] + Putrescine [extracellular space] => H+ [cytosol] + Putrescine [cytosol] | several | - | Aliivibrio_sp._A23_bc67__testmultiplegenomes.RAST.CDS.3511 | -
R_rxn08070: Adenosylcobalamin transport via ABC system periplasm | ATP [cytosol] + H2O [cytosol] + Adenosylcobalamin [extracellular space] => H+ [cytosol] + ADP [cytosol] + Phosphate [cytosol] + Adenosylcobalamin [cytosol] | several | 3.6.3.33 | Aliivibrio_sp._A23_bc67__testmultiplegenomes.RAST.CDS.3498 | -
R_rxn08098: D alanyl D alanine DalaDala transport via ABC system periplasm | ATP [cytosol] + H2O [cytosol] + D-Alanyl-D-alanine [extracellular space] => H+ [cytosol] + ADP [cytosol] + Phosphate [cytosol] + D-Alanyl-D-alanine [cytosol] | several | 3.6.3.23 | Aliivibrio_sp._A23_bc67__testmultiplegenomes.RAST.CDS.304 or Aliivibrio_sp._A23_bc67__testmultiplegenomes.RAST.CDS.302 or Aliivibrio_sp._A23_bc67__testmultiplegenomes.RAST.CDS.301 | -
R_rxn08192: ABC 5 RXNcp | ATP [cytosol] + H2O [cytosol] + Cob(I)alamin [extracellular space] => H+ [cytosol] + ADP [cytosol] + Phosphate [cytosol] + Cob(I)alamin [cytosol] | several | 3.6.3.33 | Aliivibrio_sp._A23_bc67__testmultiplegenomes.RAST.CDS.379 or Aliivibrio_sp._A23_bc67__testmultiplegenomes.RAST.CDS.3498 | -
R_rxn08213: TRANS RXN 99cp | Choline [extracellular space] + H+ [extracellular space] <=> H+ [cytosol] + Choline [cytosol] | several | - | (Aliivibrio_sp._A23_bc67__testmultiplegenomes.RAST.CDS.1865 or Aliivibrio_sp._A23_bc67__testmultiplegenomes.RAST.CDS.3260 or Aliivibrio_sp._A23_bc67__testmultiplegenomes.RAST.CDS.305) or (Aliivibrio_sp._A23_bc67__testmultiplegenomes.RAST.CDS.1533 or Aliivibrio_sp._A23_bc67__testmultiplegenomes.RAST.CDS.1870 or Aliivibrio_sp._A23_bc67__testmultiplegenomes.RAST.CDS.2337) | -
R_rxn08233: Chlorideproton antiport | H+ [cytosol] + 2 Chloride [extracellular space] <=> H+ [extracellular space] + 2 Chloride [cytosol] | several | - | Aliivibrio_sp._A23_bc67__testmultiplegenomes.RAST.CDS.993 | -
R_rxn08240: cobalt Co plus 2 transport out via proton antiport periplasm | H+ [cytosol] + Co2+ [extracellular space] => H+ [extracellular space] + Co2+ [cytosol] | several | - | unknown gene | -
R_rxn08262: L carnitine outward transport H plus antiport | L-Carnitine [extracellular space] + H+ [extracellular space] <=> H+ [cytosol] + L-Carnitine [cytosol] | several | - | Aliivibrio_sp._A23_bc67__testmultiplegenomes.RAST.CDS.1870 or Aliivibrio_sp._A23_bc67__testmultiplegenomes.RAST.CDS.1533 or Aliivibrio_sp._A23_bc67__testmultiplegenomes.RAST.CDS.2337 | -
R_rxn08323: deoxyguanosine transport in via proton symport periplasm | Deoxyguanosine [extracellular space] + H+ [extracellular space] <=> H+ [cytosol] + Deoxyguanosine [cytosol] | several | - | Aliivibrio_sp._A23_bc67__testmultiplegenomes.RAST.CDS.1357 | -
R_rxn08343: TRANS RXN 108Ecp | Deoxyinosine [extracellular space] + H+ [extracellular space] <=> H+ [cytosol] + Deoxyinosine [cytosol] | several | - | Aliivibrio_sp._A23_bc67__testmultiplegenomes.RAST.CDS.1357 | -
R_rxn08376: TRANS RXN 108Fcp | Deoxyuridine [extracellular space] + H+ [extracellular space] <=> H+ [cytosol] + Deoxyuridine [cytosol] | several | - | Aliivibrio_sp._A23_bc67__testmultiplegenomes.RAST.CDS.1357 | -
R_rxn08428: ethanol transport via diffusion extracellular to periplasm | Ethanol [cytosol] => Ethanol [extracellular space] | several | - | unknown gene | -
R_rxn08475: iron II transport via diffusion extracellular to periplasm | Fe2+ [cytosol] <=> Fe2+ [extracellular space] | several | - | Aliivibrio_sp._A23_bc67__testmultiplegenomes.RAST.CDS.2189 | -
R_rxn08691: hydrogen transport via diffusion extracellular to periplasm | Hydrogen [cytosol] <=> Hydrogen [extracellular space] | several | - | unknown gene | -
R_rxn08715: Mercury Hg plus 2 ABC transporter periplasm | ATP [cytosol] + H2O [cytosol] + Mercury charged 2 [cytosol] => H+ [cytosol] + ADP [cytosol] + Phosphate [cytosol] + Mercury charged 2 [extracellular space] | several | - | Aliivibrio_sp._A23_bc67__testmultiplegenomes.RAST.CDS.1333 or Aliivibrio_sp._A23_bc67__testmultiplegenomes.RAST.CDS.2240 | -
R_rxn08734: hydrogenase ubiquinone 8 2 protons periplasm | 2 H+ [cytosol] + Hydrogen [cytosol] + Ubiquinone-8 [cytosol] => 2 H+ [extracellular space] + Ubiquinol-8 [cytosol] | several | 1.18.99.1 | Aliivibrio_sp._A23_bc67__testmultiplegenomes.RAST.CDS.2059 or Aliivibrio_sp._A23_bc67__testmultiplegenomes.RAST.CDS.1944 | -
R_rxn08869: maltohexaose transport via ABC system periplasm | ATP [cytosol] + H2O [cytosol] + Maltohexaose [extracellular space] => H+ [cytosol] + ADP [cytosol] + Phosphate [cytosol] + Maltohexaose [cytosol] | several | - | Aliivibrio_sp._A23_bc67__testmultiplegenomes.RAST.CDS.533 or (Aliivibrio_sp._A23_bc67__testmultiplegenomes.RAST.CDS.3795 or Aliivibrio_sp._A23_bc67__testmultiplegenomes.RAST.CDS.3901 or Aliivibrio_sp._A23_bc67__testmultiplegenomes.RAST.CDS.4122) | -
R_rxn08924: Mg2 plus importing ATPase | ATP [cytosol] + H2O [cytosol] + Magnesium [extracellular space] => H+ [cytosol] + ADP [cytosol] + Phosphate [cytosol] + Magnesium [cytosol] | several | 3.6.3.2, 7.2.2.m | unknown gene | -
R_rxn08995: NMN permease periplasm | NMN [extracellular space] <=> NMN [cytosol] | several | - | Aliivibrio_sp._A23_bc67__testmultiplegenomes.RAST.CDS.1723 | -
R_rxn09001: Nitrate reductase Ubiquinol 8 periplasm | 2 H+ [cytosol] + Nitrate [cytosol] + Ubiquinol-8 [cytosol] => H2O [cytosol] + 2 H+ [extracellular space] + Nitrite [cytosol] + Ubiquinone-8 [cytosol] | several | 1.7.99.4 | (Aliivibrio_sp._A23_bc67__testmultiplegenomes.RAST.CDS.886 and Aliivibrio_sp._A23_bc67__testmultiplegenomes.RAST.CDS.887) or Aliivibrio_sp._A23_bc67__testmultiplegenomes.RAST.CDS.4046 | -
R_rxn09003: Nitrate reductase Menaquinol 8 periplasm | 2 H+ [cytosol] + Nitrate [cytosol] + Menaquinol 8 [cytosol] => H2O [cytosol] + 2 H+ [extracellular space] + Nitrite [cytosol] + Menaquinone 8 [cytosol] | several | - | Aliivibrio_sp._A23_bc67__testmultiplegenomes.RAST.CDS.4046 or (Aliivibrio_sp._A23_bc67__testmultiplegenomes.RAST.CDS.4047 or Aliivibrio_sp._A23_bc67__testmultiplegenomes.RAST.CDS.2244) | -
R_rxn09182: 3 phenylpropionate transport via proton symport reversible periplasm | H+ [extracellular space] + Phenylpropanoate [extracellular space] <=> H+ [cytosol] + Phenylpropanoate [cytosol] | several | - | Aliivibrio_sp._A23_bc67__testmultiplegenomes.RAST.CDS.431 | -
R_rxn09295: NADP transhydrogenase periplasm | 2 H+ [extracellular space] + NADH [cytosol] + NADP+ [cytosol] => 2 H+ [cytosol] + NAD+ [cytosol] + NADPH [cytosol] | several | 1.6.1.1 | Aliivibrio_sp._A23_bc67__testmultiplegenomes.RAST.CDS.3041 or Aliivibrio_sp._A23_bc67__testmultiplegenomes.RAST.CDS.3042 or Aliivibrio_sp._A23_bc67__testmultiplegenomes.RAST.CDS.3041 or Aliivibrio_sp._A23_bc67__testmultiplegenomes.RAST.CDS.374 | -
R_rxn09678: TRANS RXNBWI 115637cemaizeexpGLN | L-Glutamine [extracellular space] + H+ [extracellular space] <=> H+ [cytosol] + L-Glutamine [cytosol] | several | - | unknown gene | -
R_rxn09690: TRANS RXNBWI 115637cemaizeexpCYS | L-Cysteine [extracellular space] + H+ [extracellular space] <=> H+ [cytosol] + L-Cysteine [cytosol] | several | - | unknown gene | -
R_rxn09693: Biotin uptake | Biotin [extracellular space] + H+ [extracellular space] <=> H+ [cytosol] + Biotin [cytosol] | several | - | unknown gene | -
R_rxn09696: S adenosylmethionine permease SAM3 | S-Adenosyl-L-methionine [extracellular space] + H+ [extracellular space] <=> H+ [cytosol] + S-Adenosyl-L-methionine [cytosol] | several | - | unknown gene | -
R_rxn10155: L asparate transport via proton symport 3 H | L-Aspartate [extracellular space] + 3 H+ [extracellular space] => 3 H+ [cytosol] + L-Aspartate [cytosol] | several | - | Aliivibrio_sp._A23_bc67__testmultiplegenomes.RAST.CDS.733 or Aliivibrio_sp._A23_bc67__testmultiplegenomes.RAST.CDS.449 | -
R_rxn10157: Succintate transport via proton symport 3 H | 3 H+ [extracellular space] + Succinate [extracellular space] => 3 H+ [cytosol] + Succinate [cytosol] | several | - | Aliivibrio_sp._A23_bc67__testmultiplegenomes.RAST.CDS.733 or Aliivibrio_sp._A23_bc67__testmultiplegenomes.RAST.CDS.449 | -
R_rxn10161: Octadecanoate transport via proton symport | H+ [extracellular space] + Octadecanoate (n-C18:0) [extracellular space] <=> H+ [cytosol] + Octadecanoate (n-C18:0) [cytosol] | several | - | Aliivibrio_sp._A23_bc67__testmultiplegenomes.RAST.CDS.3434 or Aliivibrio_sp._A23_bc67__testmultiplegenomes.RAST.CDS.3288 or Aliivibrio_sp._A23_bc67__testmultiplegenomes.RAST.CDS.979 or Aliivibrio_sp._A23_bc67__testmultiplegenomes.RAST.CDS.978 | -
R_rxn10162: Hexadecanoate transport via proton symport | H+ [extracellular space] + Hexadecanoate (n-C16:0) [extracellular space] <=> H+ [cytosol] + Hexadecanoate (n-C16:0) [cytosol] | several | - | Aliivibrio_sp._A23_bc67__testmultiplegenomes.RAST.CDS.978 or Aliivibrio_sp._A23_bc67__testmultiplegenomes.RAST.CDS.979 or Aliivibrio_sp._A23_bc67__testmultiplegenomes.RAST.CDS.3288 or Aliivibrio_sp._A23_bc67__testmultiplegenomes.RAST.CDS.3434 | -
R_rxn10163: Tetradecanoate transport via proton symport | H+ [extracellular space] + Tetradecanoate (n-C14:0) [extracellular space] <=> H+ [cytosol] + Tetradecanoate (n-C14:0) [cytosol] | several | - | Aliivibrio_sp._A23_bc67__testmultiplegenomes.RAST.CDS.978 or Aliivibrio_sp._A23_bc67__testmultiplegenomes.RAST.CDS.3288 or Aliivibrio_sp._A23_bc67__testmultiplegenomes.RAST.CDS.3434 or Aliivibrio_sp._A23_bc67__testmultiplegenomes.RAST.CDS.979 | -
R_rxn10188: Fucose 1 phosphate transport via phosphate antiport | 2 Phosphate [cytosol] + L-Fucose 1-phosphate [extracellular space] <=> 2 Phosphate [extracellular space] + L-Fucose 1-phosphate [cytosol] | several | - | Aliivibrio_sp._A23_bc67__testmultiplegenomes.RAST.CDS.3772 | -
R_rxn10344: Lead Pb plus 2 ABC transporter | ATP [cytosol] + H2O [cytosol] + Pb [cytosol] => H+ [cytosol] + ADP [cytosol] + Phosphate [cytosol] + Pb [extracellular space] | several | - | Aliivibrio_sp._A23_bc67__testmultiplegenomes.RAST.CDS.2240 or Aliivibrio_sp._A23_bc67__testmultiplegenomes.RAST.CDS.1333 | -
R_rxn10471: Methane Transport | Methane [extracellular space] <=> Methane [cytosol] | several | - | unknown gene | -
R_rxn10570: Methanol diffusion | Methanol [extracellular space] <=> Methanol [cytosol] | several | - | unknown gene | -
R_rxn11268: phosphate ABC transporter permease protein | H+ [cytosol] + Diphosphate [cytosol] => H+ [extracellular space] + Diphosphate [extracellular space] | several | - | Aliivibrio_sp._A23_bc67__testmultiplegenomes.RAST.CDS.563 | -
R_rxn12666: Pyridoxal transport | Pyridoxal [extracellular space] <=> Pyridoxal [cytosol] | several | - | unknown gene | -
R_rxn12848: Gly Cys ABC transporters | ATP [cytosol] + H2O [cytosol] + glycys [extracellular space] => H+ [cytosol] + ADP [cytosol] + Phosphate [cytosol] + glycys [cytosol] | several | 3.A.1.5.- | Aliivibrio_sp._A23_bc67__testmultiplegenomes.RAST.CDS.1213 or (Aliivibrio_sp._A23_bc67__testmultiplegenomes.RAST.CDS.1214 or Aliivibrio_sp._A23_bc67__testmultiplegenomes.RAST.CDS.3936) | -
R_rxn13892: phosphonate transporting ATPase | ATP [cytosol] + H2O [cytosol] + ppn [extracellular space] => H+ [cytosol] + ADP [cytosol] + Phosphate [cytosol] + ppn [cytosol] | several | 3.6.3.28, 7.3.2.2 | Aliivibrio_sp._A23_bc67__testmultiplegenomes.RAST.CDS.3550 | -
R_rxn14427: Nitrate reductase cytochrome c type 2 protons translocated | 3 H+ [extracellular space] + Nitrate [cytosol] + cytcr [cytosol] => H2O [cytosol] + Nitrite [cytosol] + cytcox [cytosol] | several | - | (Aliivibrio_sp._A23_bc67__testmultiplegenomes.RAST.CDS.4048 or Aliivibrio_sp._A23_bc67__testmultiplegenomes.RAST.CDS.2245) or Aliivibrio_sp._A23_bc67__testmultiplegenomes.RAST.CDS.887 or Aliivibrio_sp._A23_bc67__testmultiplegenomes.RAST.CDS.886 or Aliivibrio_sp._A23_bc67__testmultiplegenomes.RAST.CDS.885 or Aliivibrio_sp._A23_bc67__testmultiplegenomes.RAST.CDS.4046 or (Aliivibrio_sp._A23_bc67__testmultiplegenomes.RAST.CDS.2244 or Aliivibrio_sp._A23_bc67__testmultiplegenomes.RAST.CDS.4047) | -
R_rxn18486: ATP phosphohydrolase disaccharide importing | ATP [cytosol] + H2O [cytosol] + N,N'-diacetylchitobiose [extracellular space] => H+ [cytosol] + ADP [cytosol] + Phosphate [cytosol] + N,N'-diacetylchitobiose [cytosol] | several | 3.6.3.18 | Aliivibrio_sp._A23_bc67__testmultiplegenomes.RAST.CDS.656 or Aliivibrio_sp._A23_bc67__testmultiplegenomes.RAST.CDS.660 or Aliivibrio_sp._A23_bc67__testmultiplegenomes.RAST.CDS.659 or Aliivibrio_sp._A23_bc67__testmultiplegenomes.RAST.CDS.657 or Aliivibrio_sp._A23_bc67__testmultiplegenomes.RAST.CDS.658 | -
R_rxn30453: 2 Aminoethylphosphonate transport via ABC system | ATP [cytosol] + H2O [cytosol] + 2 Aminoethyl phosphonate [extracellular space] => H+ [cytosol] + ADP [cytosol] + Phosphate [cytosol] + 2 Aminoethyl phosphonate [cytosol] | several | - | Aliivibrio_sp._A23_bc67__testmultiplegenomes.RAST.CDS.4093 or Aliivibrio_sp._A23_bc67__testmultiplegenomes.RAST.CDS.4092 or Aliivibrio_sp._A23_bc67__testmultiplegenomes.RAST.CDS.4091 | -
R_rxn05151: ATP phosphohydrolase polar amino acid importing | ATP [cytosol] + H2O [cytosol] + L-Lysine [extracellular space] => H+ [cytosol] + ADP [cytosol] + Phosphate [cytosol] + L-Lysine [cytosol] | several | 3.6.3.21 | Aliivibrio_sp._A23_bc67__testmultiplegenomes.RAST.CDS.1222 or Aliivibrio_sp._A23_bc67__testmultiplegenomes.RAST.CDS.1224 | -
R_rxn05305: L lysine transport out via proton antiport reversible | H+ [extracellular space] + L-Lysine [cytosol] <=> H+ [cytosol] + L-Lysine [extracellular space] | several | - | Aliivibrio_sp._A23_bc67__testmultiplegenomes.RAST.CDS.4142 or Aliivibrio_sp._A23_bc67__testmultiplegenomes.RAST.CDS.2879 or Aliivibrio_sp._A23_bc67__testmultiplegenomes.RAST.CDS.3949 or Aliivibrio_sp._A23_bc67__testmultiplegenomes.RAST.CDS.3634 or Aliivibrio_sp._A23_bc67__testmultiplegenomes.RAST.CDS.1456 or Aliivibrio_sp._A23_bc67__testmultiplegenomes.RAST.CDS.1927 | -
R_rxn08187: LysineCadaverine antiporter periplasm | H+ [extracellular space] + L-Lysine [extracellular space] + 1,5-Diaminopentane [cytosol] <=> H+ [cytosol] + 1,5-Diaminopentane [extracellular space] + L-Lysine [cytosol] | several | - | Aliivibrio_sp._A23_bc67__testmultiplegenomes.RAST.CDS.740 | -
R_rxn05165: nonpolar amino acid transporting ATPase | ATP [cytosol] + H2O [cytosol] + L-Proline [extracellular space] => H+ [cytosol] + ADP [cytosol] + Phosphate [cytosol] + L-Proline [cytosol] | several | 3.6.3.22 | Aliivibrio_sp._A23_bc67__testmultiplegenomes.RAST.CDS.2234 or Aliivibrio_sp._A23_bc67__testmultiplegenomes.RAST.CDS.2235 or (Aliivibrio_sp._A23_bc67__testmultiplegenomes.RAST.CDS.3593 or Aliivibrio_sp._A23_bc67__testmultiplegenomes.RAST.CDS.2236) | -
R_rxn05221: Na plus Proline L symporter | Sodium [extracellular space] + L-Proline [extracellular space] <=> L-Proline [cytosol] + Sodium [cytosol] | several | - | Aliivibrio_sp._A23_bc67__testmultiplegenomes.RAST.CDS.4085 | -
R_rxn05638: TRANS RXNBWI 115637cemaizeexpPRO | H+ [cytosol] + L-Proline [cytosol] => H+ [extracellular space] + L-Proline [extracellular space] | several | - | unknown gene | -
R_rxn05175: spermidine transport via ABC system | ATP [cytosol] + H2O [cytosol] + Spermidine [extracellular space] => H+ [cytosol] + ADP [cytosol] + Phosphate [cytosol] + Spermidine [cytosol] | several | 3.6.3.31 | Aliivibrio_sp._A23_bc67__testmultiplegenomes.RAST.CDS.1632 or (Aliivibrio_sp._A23_bc67__testmultiplegenomes.RAST.CDS.1630 or Aliivibrio_sp._A23_bc67__testmultiplegenomes.RAST.CDS.1631) or Aliivibrio_sp._A23_bc67__testmultiplegenomes.RAST.CDS.1634 or Aliivibrio_sp._A23_bc67__testmultiplegenomes.RAST.CDS.1633 | -
R_rxn05652: spermidine transport in via proton antiport | H+ [extracellular space] + Spermidine [cytosol] <=> H+ [cytosol] + Spermidine [extracellular space] | several | - | unknown gene | -
R_rxn05206: TRANS RXN 187ce | Potassium [cytosol] => Potassium [extracellular space] | several | 1.A.1.-.- | Aliivibrio_sp._A23_bc67__testmultiplegenomes.RAST.CDS.3627 or Aliivibrio_sp._A23_bc67__testmultiplegenomes.RAST.CDS.3628 or Aliivibrio_sp._A23_bc67__testmultiplegenomes.RAST.CDS.1314 | -
R_rxn05595: TRANS RXN 3ce | H+ [extracellular space] + Potassium [extracellular space] <=> H+ [cytosol] + Potassium [cytosol] | several | 2.A.37.-.- | (Aliivibrio_sp._A23_bc67__testmultiplegenomes.RAST.CDS.278 or Aliivibrio_sp._A23_bc67__testmultiplegenomes.RAST.CDS.277) or (Aliivibrio_sp._A23_bc67__testmultiplegenomes.RAST.CDS.221 or Aliivibrio_sp._A23_bc67__testmultiplegenomes.RAST.CDS.276) | -
R_rxn05596: TRANS RXNBWI 115525cemaizeexpK plus | H+ [extracellular space] + Potassium [cytosol] => H+ [cytosol] + Potassium [extracellular space] | several | 2.A.37.-.- | Aliivibrio_sp._A23_bc67__testmultiplegenomes.RAST.CDS.41 | -
R_rxn05297: TRANS RXNBWI 115637cemaizeexpGLT | H+ [cytosol] + L-Glutamate [cytosol] => L-Glutamate [extracellular space] + H+ [extracellular space] | several | - | Aliivibrio_sp._A23_bc67__testmultiplegenomes.RAST.CDS.1833 or Aliivibrio_sp._A23_bc67__testmultiplegenomes.RAST.CDS.1979 | -
R_rxn05298: Na plus glutamate symport | L-Glutamate [extracellular space] + Sodium [extracellular space] <=> L-Glutamate [cytosol] + Sodium [cytosol] | several | - | Aliivibrio_sp._A23_bc67__testmultiplegenomes.RAST.CDS.3104 or Aliivibrio_sp._A23_bc67__testmultiplegenomes.RAST.CDS.1979 or Aliivibrio_sp._A23_bc67__testmultiplegenomes.RAST.CDS.1833 or Aliivibrio_sp._A23_bc67__testmultiplegenomes.RAST.CDS.3073 or Aliivibrio_sp._A23_bc67__testmultiplegenomes.RAST.CDS.3105 or Aliivibrio_sp._A23_bc67__testmultiplegenomes.RAST.CDS.3688 | -
R_rxn05528: Copper transporting ATPase | ATP [cytosol] + H2O [cytosol] + Copper [cytosol] => H+ [cytosol] + ADP [cytosol] + Phosphate [cytosol] + Copper [extracellular space] | several | 3.6.3.-, 3.6.3.4, 3.A.3.-.- | Aliivibrio_sp._A23_bc67__testmultiplegenomes.RAST.CDS.1643 or Aliivibrio_sp._A23_bc67__testmultiplegenomes.RAST.CDS.2240 or Aliivibrio_sp._A23_bc67__testmultiplegenomes.RAST.CDS.1333 | -
R_rxn10481: Copper transport via ABC system | ATP [cytosol] + H2O [cytosol] + Copper [extracellular space] => H+ [cytosol] + ADP [cytosol] + Phosphate [cytosol] + Copper [cytosol] | several | - | Aliivibrio_sp._A23_bc67__testmultiplegenomes.RAST.CDS.1333 or Aliivibrio_sp._A23_bc67__testmultiplegenomes.RAST.CDS.2240 or Aliivibrio_sp._A23_bc67__testmultiplegenomes.RAST.CDS.1643 | -
R_rxn05559: formate transport in via proton symport | Formate [extracellular space] + H+ [extracellular space] <=> H+ [cytosol] + Formate [cytosol] | several | - | Aliivibrio_sp._A23_bc67__testmultiplegenomes.RAST.CDS.4109 or Aliivibrio_sp._A23_bc67__testmultiplegenomes.RAST.CDS.3252 | -
R_rxn10114: formate dehydrogenase quinone 8 2 protons | 3 H+ [cytosol] + Formate [cytosol] + Ubiquinone-8 [cytosol] => 2 H+ [extracellular space] + CO2 [cytosol] + Ubiquinol-8 [cytosol] | several | 1.2.2.1 | Aliivibrio_sp._A23_bc67__testmultiplegenomes.RAST.CDS.1562 | -
R_rxn27362: TRANS RXN 213ce | Oxalate [extracellular space] + Formate [cytosol] <=> Formate [extracellular space] + Oxalate [cytosol] | several | - | Aliivibrio_sp._A23_bc67__testmultiplegenomes.RAST.CDS.3017 | -